iCV675 (Cecilio8422/iHol_GSMM): Alanine and Aspartate Metabolism
Organism: an organism or community that the file does not name
7 reactions and 9 genes.

1. L-alanine transaminase (ALATA_L), EC 2.6.1.2
   2-Oxoglutarate + L-Alanine <=> L-Glutamate + Pyruvate  (boundary)
   Genes: RBRH_03675

2. aspartate transaminase (ASPTA), EC 2.6.1.1
   2-Oxoglutarate + L-Aspartate <=> L-Glutamate + Oxaloacetate  (boundary)
   Genes: RBRH_02563 or RBRH_01421 or RBRH_03998

3. L-asparaginase (ASNNpp), EC 3.5.1.1
   L-Asparagine + H2O => L-Aspartate + Ammonium  (d)
   Genes: RBRH_03698

4. alanine racemase (ALAR), EC 5.1.1.1
   L-Alanine <=> D-Alanine  (boundary)
   Genes: RBRH_00324

5. D-Amino acid dehydrogenase (DAAD), EC 1.4.99.1
   D-Alanine + FAD + H2O => FADH2 + Ammonium + Pyruvate  (boundary)
   Genes: RBRH_01733

6. L-asparaginase (ASNN), EC 3.5.1.1
   L-Asparagine + H2O => L-Aspartate + Ammonium  (boundary)
   Genes: RBRH_03698

7. asparagine synthase (glutamine-hydrolysing) (ASNS1), EC 6.3.5.4
   L-Aspartate + ATP + L-Glutamine + H2O => AMP + L-Asparagine + L-Glutamate + H+ + Diphosphate  (boundary)
   Genes: RBRH_00037 or RBRH_03777